1_base (AuReMe/MeneVal): genome-scale metabolic model of an organism or community that the file does not name (continued)
- 1,5-anhydrofructose degradation: 2, 2
- D-mannose degradation I: 2, 57
- beta-(1,4)-mannan degradation: 2, 5
- beta-1,4-D-mannosyl-N-acetyl-D-glucosamine degradation: 2, 5
- peptidoglycan biosynthesis I (meso-diaminopimelate containing): 2, 2
- NAD phosphorylation and dephosphorylation: 2, 3
- NAD phosphorylation and transhydrogenation: 2, 3
- mitochondrial NADPH production (yeast): 2, 14
- NADH to cytochrome bd oxidase electron transfer I: 2, 26
- NADH to cytochrome bo oxidase electron transfer I: 2, 25
- NAD salvage pathway III (to nicotinamide riboside): 2, 8
- nitrate reduction V (assimilatory): 2, 16
- hydroxymethylpyrimidine salvage: 2, 2
- L-arginine degradation I (arginase pathway): 2, 2
- protocatechuate degradation I (meta-cleavage pathway): 2, 4
- methylgallate degradation: 2, 4
- oxalate degradation II: 2, 2
- CO2 fixation into oxaloacetate (anaplerotic): 2, 4
- chitin biosynthesis: 2, 3
- L-cysteine biosynthesis IX (Trichomonas vaginalis): 2, 5
- phosphatidylglycerol biosynthesis I (plastidic): 2, 6
- cardiolipin biosynthesis II: 2, 6
- phosphatidylglycerol biosynthesis II (non-plastidic): 2, 6
- cardiolipin biosynthesis III: 2, 6
- phosphatidylethanolamine biosynthesis I: 2, 2
- starch degradation V: 2, 3
- phospholipases: 2, 3
- L-phenylalanine biosynthesis III (cytosolic, plants): 2, 3
- glutathione-glutaredoxin redox reactions: 2, 4
- (S)-propane-1,2-diol degradation: 2, 3
- pyruvate fermentation to acetate VI: 2, 5
- reductive monocarboxylic acid cycle: 2, 6
- pyruvate fermentation to acetate V: 2, 6
- L-sorbose degradation: 2, 4
- hydrogen to fumarate electron transfer: 2, 16
- glycerol-3-phosphate to fumarate electron transfer: 2, 8
- canavanine biosynthesis: 2, 3
- L-phenylalanine degradation III: 2, 9
- phosphinothricin tripeptide biosynthesis: 2, 1
- phosalacine biosynthesis: 2, 1
- yersiniabactin biosynthesis: 2, 4
- thymine degradation: 2, 2
- pyruvate to cytochrome bo oxidase electron transfer: 2, 6
- pyruvate to cytochrome bd oxidase electron transfer: 2, 7
- tRNA methylation (yeast): 2, 2
- two-component alkanesulfonate monooxygenase: 2, 7
- thiamine diphosphate biosynthesis II (Bacillus): 2, 2
- thiamine diphosphate biosynthesis I (E. coli): 2, 2
- selenate reduction: 2, 2
- NADH repair (prokaryotes): 2, 0
- NADH repair: 2, 0
- lipoate biosynthesis and incorporation III (Bacillus): 2, 2
- lipoate salvage II: 2, 1
- diacylglycerol and triacylglycerol biosynthesis: 2, 3
- L-phenylalanine degradation V: 2, 3
- ethylene biosynthesis II (microbes): 2, 1
- phospholipid remodeling (phosphatidylethanolamine, yeast): 2, 3
- ubiquinol-6 biosynthesis from 4-aminobenzoate (yeast): 2, 2
- dimethyl sulfide degradation II (oxidation): 2, 1
- L-methionine degradation II: 2, 0
- felinine and 3-methyl-3-sulfanylbutan-1-ol biosynthesis: 2, 0
- glutathione-mediated detoxification I: 2, 0
- sterol:steryl ester interconversion (yeast): 2, 2
- 1,2-propanediol biosynthesis from lactate (engineered): 2, 2
- nitrate reduction IX (dissimilatory): 2, 18
- D-arginine degradation: 2, 1
- starch degradation I: 2, 4
- heme b biosynthesis IV (Gram-positive bacteria): 2, 2
- dissimilatory sulfate reduction I (to hydrogen sufide)): 2, 6
- cyanuric acid degradation I: 2, 2
- cyanuric acid degradation II: 2, 2
- sphingolipid biosynthesis (yeast): 2, 1
- ophthalmate biosynthesis: 2, 3
- NADPH repair (prokaryotes): 2, 0
- NADPH repair (eukaryotes): 2, 0
- bryostatin biosynthesis: 2, 2
- anandamide biosynthesis I: 2, 3
- succinate to chytochrome c oxidase via cytochrome c6: 2, 11
- bis(guanylyl molybdopterin) cofactor sulfurylation: 2, 3
- phenylacetate degradation I (aerobic): 2, 5
- benzoyl-CoA degradation I (aerobic): 2, 5
- long chain fatty acid ester synthesis (engineered): 2, 3
- pyruvate fermentation to acetate VIII: 2, 2
- trehalose biosynthesis II: 2, 2
- lipoate salvage I: 2, 1
- di-trans,poly-cis-undecaprenyl phosphate biosynthesis: 2, 6
- ubiquinol-6 biosynthesis from 4-hydroxybenzoate (eukaryotic): 2, 2
- ubiquinol-7 biosynthesis (eukaryotic): 2, 2
- ubiquinol-10 biosynthesis (eukaryotic): 2, 2
- bile acid biosynthesis, neutral pathway: 2, 1
- spermine and spermidine degradation I: 2, 1
- queuosine biosynthesis III (queuosine salvage): 2, 2
- lipoate biosynthesis and incorporation II: 2, 2
- cyanate degradation: 2, 3
- hydrogen to trimethylamine N-oxide electron transfer: 2, 14
- glycerol-3-phosphate to cytochrome bo oxidase electron transfer: 2, 9
- NADH to cytochrome bd oxidase electron transfer II: 2, 19
- succinate to cytochrome bd oxidase electron transfer: 2, 15
- proline to cytochrome bo oxidase electron transfer: 2, 6
- succinate to cytochrome bo oxidase electron transfer: 2, 14
- NADH to cytochrome bo oxidase electron transfer II: 2, 18
- nitrate reduction VIIIb (dissimilatory): 2, 27
- oleate beta-oxidation (thioesterase-dependent, yeast): 2, 5
- methylphosphonate degradation II: 2, 7
- chitobiose degradation: 2, 5
- caffeine degradation III (bacteria, via demethylation): 2, 5
- theophylline degradation: 2, 5
- lipoate biosynthesis and incorporation I: 2, 2
- succinate to cytochrome c oxidase via plastocyanin: 2, 11
- spermidine biosynthesis I: 2, 2
- assimilatory sulfate reduction III: 2, 4
- lactose and galactose degradation I: 2, 6
- thiamine salvage I: 2, 2
- L-threonine degradation III (to methylglyoxal): 2, 1
- aminopropanol phosphate biosynthesis II: 2, 1
- trehalose biosynthesis I: 2, 2
- teichuronic acid biosynthesis (B. subtilis 168): 2, 2
- UDP-N-acetyl-alpha-D-mannosaminouronate biosynthesis: 2, 2
- xanthine and xanthosine salvage: 2, 3
- D-xylose degradation I: 2, 3
- L-carnitine degradation III: 1, 1
- L-malate degradation II: 1, 1
- phosphatidate biosynthesis (yeast): 1, 1
- D-malate degradation: 1, 1
- 2-nitrobenzoate degradation II: 1, 1
- anthranilate degradation I (aerobic): 1, 1
- aerobactin biosynthesis: 1, 1
- formate oxidation to CO2: 1, 12
- benzoyl-CoA degradation III (anaerobic): 1, 2
- benzoyl-CoA degradation II (anaerobic): 1, 2
- coenzyme B/coenzyme M regeneration I (methanophenazine-dependent): 1, 1
- fructose degradation: 1, 1
- L-lysine degradation XI (mammalian): 1, 3
- L-lysine degradation II (L-pipecolate pathway): 1, 3
- 2-amino-3-carboxymuconate semialdehyde degradation to glutaryl-CoA: 1, 3
- 2-oxobutanoate degradation II: 1, 1
- cyclopropane fatty acid (CFA) biosynthesis: 1, 1
- cis-vaccenate biosynthesis: 1, 1
- heparan sulfate biosynthesis: 1, 1
- protein N-glycosylation initial phase (eukaryotic): 1, 1
- protein O-mannosylation I (yeast): 1, 1
- protein O-mannosylation II (mammals, core M1 and core M2): 1, 1
- protein O-mannosylation III (mammals, core M3): 1, 1
- tRNA splicing I: 1, 1
- NAD salvage pathway IV (from nicotinamide riboside): 1, 2
- NAD biosynthesis III (from nicotinamide): 1, 2
- lipid A-core biosynthesis (P. gingivalis): 1, 1
- malonate decarboxylase activation: 1, 1
- gallate biosynthesis: 1, 1
- 3-oxoadipate degradation: 1, 1
- mannosylglycerate biosynthesis I: 1, 1
- protein N-glycosylation processing phase (yeast): 1, 1
- protein N-glycosylation processing phase (plants and animals): 1, 1
- cellulose and hemicellulose degradation (cellulolosome): 1, 1
- (1,4)-beta-D-xylan degradation: 1, 1
- arsenate detoxification II: 1, 1
- arsenate detoxification III (mycothiol): 1, 1
- roxarsone degradation I: 1, 1
- 4-hydroxy-4-methyl-L-glutamate biosynthesis: 1, 1
- trans-4-hydroxy-L-proline degradation I: 1, 1
- 8-amino-7-oxononanoate biosynthesis III: 1, 2
- 2-aminoethylphosphonate degradation I: 1, 3
- 2-hydroxypenta-2,4-dienoate degradation: 1, 3
- triethylamine degradation: 1, 3
- sulfoacetaldehyde degradation IV: 1, 3
- acetate and ATP formation from acetyl-CoA II: 1, 1
- cis-genanyl-CoA degradation: 1, 1
- ethanol degradation III: 1, 1
- acetate conversion to acetyl-CoA: 1, 1
- glycine degradation (Stickland reaction): 1, 2
- pyruvate fermentation to (R)-acetoin II: 1, 6
- ethylmalonyl-CoA pathway: 1, 4
- polyhydroxybutanoate biosynthesis: 1, 4
- fatty acid biosynthesis initiation (type I): 1, 4
- jadomycin biosynthesis: 1, 4
- phosphate acquisition: 1, 3
- N-acetylneuraminate and N-acetylmannosamine degradation II: 1, 2
- alkane biosynthesis I: 1, 1
- 4-aminobenzoate biosynthesis II: 1, 2
- adenine and adenosine salvage II: 1, 1
- menaquinol-8 biosynthesis: 1, 2
- PWY-8072: 1, 3
- acetaldehyde biosynthesis I: 1, 11
- plasmalogen biosynthesis I (aerobic): 1, 1
- melibiose degradation: 1, 3
- putrescine degradation V: 1, 3
- putrescine degradation IV: 1, 3
- ammonia oxidation I (aerobic): 1, 1
- adenosine nucleotides degradation III: 1, 1
- acridone alkaloid biosynthesis: 1, 3
- 4-hydroxy-2(1H)-quinolone biosynthesis: 1, 3
- L-arginine degradation IV (arginine decarboxylase/agmatine deiminase pathway): 1, 2
- arginine dependent acid resistance: 1, 2
- putrescine biosynthesis II: 1, 2
- L-arginine degradation V (arginine deiminase pathway): 1, 1
- parathion degradation: 1, 2
- L-asparagine biosynthesis II: 1, 2
- L-asparagine biosynthesis I: 1, 1
- L-aspartate biosynthesis: 1, 4
- L-aspartate degradation I: 1, 4
- L-asparagine degradation I: 1, 3
- beta-alanine biosynthesis III: 1, 1
- ATP biosynthesis: 1, 12
- glycine betaine biosynthesis II (Gram-positive bacteria): 1, 2
- trehalose degradation III: 1, 1
- kojibiose degradation: 1, 1
- lactose degradation III: 1, 1
- L-isoleucine degradation II: 1, 1
- anteiso-branched-chain fatty acid biosynthesis: 1, 1
- odd iso-branched-chain fatty acid biosynthesis: 1, 1
- L-leucine degradation IV (Stickland reaction): 1, 1
- L-leucine degradation III: 1, 1
- even iso-branched-chain fatty acid biosynthesis: 1, 1
- L-valine degradation II: 1, 1
- 4-chlorocatechol degradation: 1, 2
- 3-chlorocatechol degradation II (ortho): 1, 2
- D-carnitine degradation II: 1, 1
- methanol oxidation to formaldehyde IV: 1, 2
- cellulose biosynthesis: 1, 3
- bacilysin biosynthesis: 1, 2
- L-phenylalanine biosynthesis II: 1, 2
- L-tyrosine biosynthesis III: 1, 2
- L-tyrosine biosynthesis II: 1, 2
- salinosporamide A biosynthesis: 1, 2
- UTP and CTP dephosphorylation II: 1, 1
- starch degradation IV: 1, 1
- pyrimidine nucleobases salvage II: 1, 1
- arsenite to oxygen electron transfer (via azurin): 1, 5
- arsenite oxidation I (respiratory): 1, 5
- D-arabinose degradation II: 1, 1
- alginate degradation: 1, 2
- phosphatidate metabolism, as a signaling molecule: 1, 2
- 1,4-dichlorobenzene degradation: 1, 2
- NADH to dimethyl sulfoxide electron transfer: 1, 7
- PWY-8274: 1, 2
- vancomycin resistance I: 1, 2
- PWY-8188: 1, 2
- demethylmenaquinol-8 biosynthesis I: 1, 1
- fatty acid beta-oxidation III (unsaturated, odd number): 1, 2
- shinorine biosynthesis: 1, 5
- methanogenesis from H2 and CO2: 1, 1
- methyl-coenzyme M oxidation to CO2: 1, 1
- methyl phomopsenoate biosynthesis: 1, 1
- sucrose degradation VII (sucrose 3-dehydrogenase): 1, 3
- 4-aminobutanoate degradation I: 1, 1
- D-galactarate degradation II: 1, 2
- PWY-8225: 1, 1
- GDP-D-rhamnose biosynthesis: 1, 1
- GDP-D-perosamine biosynthesis: 1, 1
- GDP-N-formyl-alpha-D-perosamine biosynthesis: 1, 1
- GDP-mycosamine biosynthesis: 1, 1
- GDP-6-deoxy-D-talose biosynthesis: 1, 1
- 2-O-alpha-mannosyl-D-glycerate degradation: 1, 2
- Escherichia coli serotype O:149/Shigella boydii serotype O1 O antigen biosynthesis: 1, 1
- Escherichia coli serotype O:9a O antigen biosynthesis: 1, 1
- Escherichia coli serotype O:56 O antigen biosynthesis: 1, 1
- Escherichia coli serotype O:177 O antigen biosynthesis: 1, 1
- Escherichia coli serotype O:2 O antigen biosynthesis: 1, 1
- Escherichia coli serotype O:55/Salmonella enterica serotype O:50 O antigen biosynthesis: 1, 1
- Escherichia coli serotype O:49 O antigen biosynthesis: 1, 1
- Salmonella enterica serotype O:6,7 O antigen biosynthesis: 1, 1
- Escherichia coli serotype O:8 O antigen biosynthesis: 1, 1
- Escherichia coli serotype O:152 O antigen biosynthesis: 1, 1
- Escherichia coli serotype O:104 O antigen biosynthesis: 1, 1
- Escherichia coli serotype O:111/Salmonella enterica serotype O:35 O antigen biosynthesis: 1, 1
- Escherichia coli serotype O:71/Salmonella enterica serotype O:28ac O antigen biosynthesis: 1, 1
- Escherichia coli serotype O:127 O antigen biosynthesis: 1, 1
- Escherichia coli serotype O:107 O antigen biosynthesis: 1, 1
- Escherichia coli serotype O:50 O antigen biosynthesis: 1, 1
- Escherichia coli serotype O:157/Salmonella enterica serotype O:30 O antigen biosynthesis: 1, 1
- Escherichia coli serotype O:9 O antigen biosynthesis: 1, 1
- Escherichia coli serotype O:117 O antigen biosynthesis: 1, 1
- Salmonella enterica serotype O:18 O antigen biosynthesis: 1, 1
- Escherichia coli serotype O:77/Salmonella enterica serotype O:6,14 O antigen biosynthesis: 1, 1
- Shigella boydii serotype 6 O antigen biosynthesis: 1, 1
- Escherichia coli serotype O:183/Shigella boydii serotype O:10 O antigen biosynthesis: 1, 1
- Escherichia coli serotype O:86 O antigen biosynthesis: 1, 1
- Escherichia coli serotype O:21/Salmonella enterica serotype O:38 O antigen biosynthesis: 1, 1
- Salmonella enterica serotype O:39 O antigen biosynthesis: 1, 1
- Escherichia coli serotype O:52 O antigen biosynthesis: 1, 1
- Escherichia coli serotype O:51/Salmonella enterica serotype O:57 O antigen biosynthesis: 1, 1
- Salmonella enterica serotype O:13 O antigen biosynthesis: 1, 1
- Escherichia coli serotype O:128 O antigen biosynthesis: 1, 1
- Escherichia coli serotype O:15 O antigen biosynthesis: 1, 1
- Escherichia coli serotype O:7 O antigen biosynthesis: 1, 1
- Escherichia coli serotype O:169 O antigen biosynthesis: 1, 1
- D-glucarate degradation II: 1, 2
- D-gluconate degradation: 1, 3
- L-glutamate degradation X: 1, 2
- L-glutamate biosynthesis II: 1, 2
- ethene biosynthesis IV (engineered): 1, 1
- L-glutamate degradation I: 1, 1
- L-glutamine degradation II: 1, 5
- L-glutamine degradation I: 1, 14
- L-asparagine biosynthesis III (tRNA-dependent): 1, 14
- glutaminyl-tRNAgln biosynthesis via transamidation: 1, 14
- ammonia assimilation cycle I: 1, 1
- L-glutamine biosynthesis I: 1, 1
- ammonia assimilation cycle II: 1, 1
- ergothioneine biosynthesis I (bacteria): 1, 2
- homoglutathione biosynthesis: 1, 2
- L-glutamate degradation IX (via 4-aminobutanoate): 1, 2
- L-glutamate biosynthesis III: 1, 7
- glycolate and glyoxylate degradation III: 1, 1
- glycine betaine degradation II (mammalian): 1, 1
- glycine biosynthesis I: 1, 1
- (3R)-linalool biosynthesis: 1, 1
- viridicatumtoxin biosynthesis: 1, 1
- geranyl diphosphate biosynthesis: 1, 1
- (3S)-linalool biosynthesis: 1, 1
- linalool biosynthesis I: 1, 1
- ipsdienol biosynthesis: 1, 1
- glutathionylspermidine biosynthesis: 1, 2
- preQ0 biosynthesis: 1, 2
- L-arginine degradation X (arginine monooxygenase pathway): 1, 8
- guanine and guanosine salvage III: 1, 1
- 6-hydroxymethyl-dihydropterin diphosphate biosynthesis V (Pyrococcus): 1, 1
- heme a biosynthesis: 1, 1
- acyl carrier protein activation: 1, 3
- L-methionine salvage from L-homocysteine: 1, 2
- L-homocysteine biosynthesis: 1, 1
- hydrogen production VIII: 1, 9
- hydrogen production III: 1, 9
- 4-hydroxymandelate degradation: 1, 3
- L-serine biosynthesis II: 1, 1
- salicylate biosynthesis I: 1, 2
- Kdo transfer to lipid IVA I: 1, 1
- Kdo transfer to lipid IVA II: 1, 1
- lactose degradation II: 1, 3
- L-rhamnose degradation II: 1, 2
- L-lactaldehyde degradation (aerobic): 1, 2
- L-lactaldehyde degradation (anaerobic): 1, 1
- hydrogen sulfide biosynthesis II (mammalian): 1, 2
- PWY0-1601: 1, 2
- bisucaberin biosynthesis: 1, 2
- desferrioxamine B biosynthesis: 1, 2
- desferrioxamine E biosynthesis: 1, 2
- lupanine biosynthesis: 1, 2
- aminopropylcadaverine biosynthesis: 1, 2
- mupirocin biosynthesis: 1, 2
- fatty acid biosynthesis (plant mitochondria): 1, 2
- D-xylose degradation IV: 1, 2
- L-arabinose degradation IV: 1, 2
- mandelate degradation I: 1, 3
- mannitol degradation I: 1, 1
- mannitol biosynthesis: 1, 1
- mannitol degradation II: 1, 1
- PWY3O-1743: 1, 1
- L-cysteine degradation III: 1, 1
- phenylmercury acetate degradation: 1, 1
- L-histidine degradation III: 1, 1
- L-glutamate degradation VI (to pyruvate): 1, 1
- propanoyl CoA degradation I: 1, 1
- conversion of succinate to propanoate: 1, 1
- S-methyl-5'-thioadenosine degradation I: 1, 1
- S-methyl-5'-thioadenosine degradation IV: 1, 1
- catechol degradation to beta-ketoadipate: 1, 3
- myo-inositol biosynthesis: 1, 2
- N-acetylglucosamine degradation II: 1, 1
- PWY-8148: 1, 1
- menaquinol-4 biosynthesis II: 1, 13
- aldoxime degradation: 1, 2
- nitrate reduction II (assimilatory): 1, 3
- nitrate reduction VII (denitrification): 1, 1
- nitrite-dependent anaerobic methane oxidation: 1, 1
- ammonia oxidation II (anaerobic): 1, 1
- nitrifier denitrification: 1, 1
- nitrogen fixation I (ferredoxin): 1, 1
- superpathway of ornithine degradation: 1, 3
- putrescine biosynthesis III: 1, 3
- syringate degradation: 1, 3
- chloramphenicol biosynthesis: 1, 3
- superpathway of coenzyme A biosynthesis III (mammals): 1, 2
- phosphopantothenate biosynthesis II: 1, 2
- Methanobacterium thermoautotrophicum biosynthetic metabolism: 1, 1
- D-sorbitol biosynthesis I: 1, 1
- sucrose biosynthesis III: 1, 1
- sulfolactate degradation II: 1, 3
- sulfoacetaldehyde degradation I: 1, 3
- superpathway of phospholipid biosynthesis II (plants): 1, 1
- 3-phosphoinositide degradation: 1, 1
- CDP-6-deoxy-D-gulose biosynthesis: 1, 2
- 3-dimethylallyl-4-hydroxybenzoate biosynthesis: 1, 1
- beta-alanine biosynthesis II: 1, 1
- PRPP biosynthesis: 1, 1
- 4-amino-2-methyl-5-diphosphomethylpyrimidine biosynthesis: 1, 1
- pyruvate fermentation to acetate I: 1, 1
- pyruvate fermentation to acetate VII: 1, 1
- PWY-8189: 1, 1
- PWY-8275: 1, 1
- superpathway of glycolysis, pyruvate dehydrogenase, TCA, and glyoxylate bypass: 1, 2
- rutin degradation: 1, 1
- queuosine biosynthesis II (queuine salvage): 1, 1
- 2,5-xylenol and 3,5-xylenol degradation: 1, 1
- pentose phosphate pathway (oxidative branch) II: 1, 2
- succinate fermentation to butanoate: 1, 4
- L-homomethionine biosynthesis: 1, 1
- dimethylsulfoniopropanoate biosynthesis III (algae and phytoplankton): 1, 1
- acrylonitrile degradation I: 1, 8
- NADH to fumarate electron transfer: 1, 4
- roseoflavin biosynthesis: 1, 1
- ribose phosphorylation: 1, 3
- putrescine degradation III: 1, 1
- 4-methylcatechol degradation (ortho cleavage): 1, 1
- jasmonic acid biosynthesis: 1, 3
- L-phenylalanine degradation IV (mammalian, via side chain): 1, 6
- L-phenylalanine degradation II (anaerobic): 1, 6
- L-phenylalanine degradation VI (Stickland reaction): 1, 6
- superpathway of sulfide oxidation (Acidithiobacillus ferrooxidans): 1, 0
- phytate degradation II: 1, 1
- D-myo-inositol (1,4,5)-trisphosphate degradation: 1, 2
- salicylate degradation IV: 1, 2
- pseudomonine biosynthesis: 1, 2
- pyochelin biosynthesis: 1, 2
- benzoate biosynthesis I (CoA-dependent, beta-oxidative): 1, 1
- salicortin biosynthesis: 1, 1
- 8-amino-7-oxononanoate biosynthesis II: 1, 2
- 8-amino-7-oxononanoate biosynthesis IV: 1, 2
- coenzyme M biosynthesis II: 1, 4
- sulfolactate degradation III: 1, 4
- (R)-cysteate degradation: 1, 4
- xanthan biosynthesis: 1, 1
- acetan biosynthesis: 1, 1
- D-galactose degradation IV: 1, 1
- L-ascorbate degradation IV: 1, 1
- hydrogen production V: 1, 6
- superpathway of photosynthetic hydrogen production: 1, 1
- 1,4-dihydroxy-6-naphthoate biosynthesis II: 1, 1
- valproate beta-oxidation: 1, 2
- 4-oxopentanoate degradation: 1, 2
- thiamine diphosphate biosynthesis III (Staphylococcus): 1, 1
- 4-hydroxyacetophenone degradation: 1, 1
- UDP-yelosamine biosynthesis: 1, 3
- 2-acetamido-4-amino-2,4,6-trideoxy-alpha-D-galactosyl-diphospho-ditrans,octacis-undecaprenol biosynthesis: 1, 3
- UDP-N-acetyl-alpha-D-fucosamine biosynthesis: 1, 3
- UDP-N,N'-diacetylbacillosamine biosynthesis: 1, 3
- UDP-N-acetyl-alpha-D-quinovosamine biosynthesis: 1, 3
- heptadecane biosynthesis: 1, 1
- tunicamycin biosynthesis: 1, 8
- indole glucosinolate activation (herbivore attack): 1, 1
- indole-3-acetate biosynthesis V (bacteria and fungi): 1, 1
- baicalein degradation (hydrogen peroxide detoxification): 1, 2
- methylwyosine biosynthesis: 1, 1
- 7-(3-amino-3-carboxypropyl)-wyosine biosynthesis: 1, 1
- D-glucuronate degradation I: 1, 0
- L-ascorbate biosynthesis IV (animals, D-glucuronate pathway): 1, 0
- UDP-alpha-D-glucuronate biosynthesis (from myo-inositol): 1, 0
- D-arabinose degradation III: 1, 0
- lincomycin A biosynthesis: 1, 0
- (5R)-carbapenem carboxylate biosynthesis: 1, 1
- 2-chloroacrylate degradation I: 1, 1
- cyclic electron flow: 1, 1
- Rapoport-Luebering glycolytic shunt: 1, 3
- glycerol-3-phosphate to hydrogen peroxide electron transport: 1, 4
- nitrate reduction I (denitrification): 1, 1
- ursodeoxycholate biosynthesis (bacteria): 1, 1
- 5-hexynoate biosynthesis: 1, 1
- protein N-glycosylation (Haloferax volcanii): 1, 1
- L-cysteine biosynthesis II (tRNA-dependent): 1, 4
- zwittermicin A biosynthesis: 1, 1
- phylloquinol biosynthesis: 1, 1
- triclosan resistance: 1, 1
- echinomycin and triostin A biosynthesis: 1, 4
- matairesinol biosynthesis: 1, 2
- sesamin biosynthesis: 1, 2
- justicidin B biosynthesis: 1, 2
- cholesterol degradation to androstenedione III (anaerobic): 1, 1
- cholesterol degradation to androstenedione II (cholesterol dehydrogenase): 1, 1
- superpathway of thiosulfate metabolism (Desulfovibrio sulfodismutans): 1, 4
- superpathway of tetrathionate reduction (Salmonella typhimurium): 1, 4
- sulfur oxidation IV (intracellular sulfur): 1, 4
- protein S-nitrosylation and denitrosylation: 1, 1
- type IV lipoteichoic acid biosynthesis (S. pneumoniae): 1, 2
- lupulone and humulone biosynthesis: 1, 1
- colupulone and cohumulone biosynthesis: 1, 1
- adlupulone and adhumulone biosynthesis: 1, 1
- firefly bioluminescence: 1, 3
- sulfide oxidation IV (metazoa): 1, 5
- petrobactin biosynthesis: 1, 2
- vitamin K-epoxide cycle: 1, 1
- periplasmic disulfide bond formation: 1, 1
- cellulose degradation II (fungi): 1, 3
- shikimate degradation II: 1, 1
- D-gulosides conversion to D-glucosides: 1, 8
- chlorpyrifos degradation: 1, 2
- fructosyllysine and glucosyllysine metabolism: 1, 0
- arsenite methylation (bacterial): 1, 0
- arsenic detoxification (mammals): 1, 0
- pectin degradation I: 1, 1
- succinoglycan biosynthesis: 1, 1
- 9-decynoate biosynthesis: 1, 1
- L-ascorbate degradation V: 1, 0
- cytidylyl molybdenum cofactor sulfurylation: 1, 3
- cyanophycin metabolism: 1, 1
- acrylate degradation II: 1, 1
- Kdo transfer to lipid IVA (P. gingivalis): 1, 1
- xanthommatin biosynthesis: 1, 2
- acetoin degradation: 1, 1
- gallate degradation I: 1, 1
- gallate degradation II: 1, 1
- phytosterol biosynthesis (plants): 1, 1
- 24-epi-campesterol, fucosterol, and clionasterol biosynthesis (diatoms): 1, 1
- trehalose biosynthesis V: 1, 1
- acetaldehyde biosynthesis II: 1, 1
- beta-alanine biosynthesis IV: 1, 2
- beta-alanine biosynthesis I: 1, 2
- sterculate biosynthesis: 1, 1
- L-histidine degradation V: 1, 2
- glycogen biosynthesis II (from UDP-D-Glucose): 1, 1
- phenylethanol biosynthesis: 1, 3
- 2-oxoisovalerate decarboxylation to isobutanoyl-CoA: 1, 2
- alkane biosynthesis II: 1, 2
- wax esters biosynthesis II: 1, 2
- long-chain fatty acid activation: 1, 2
- oleate beta-oxidation (isomerase-dependent, yeast): 1, 2
- galactosylcyclitol biosynthesis: 1, 1
- bis(tungstenpterin) cofactor biosynthesis: 1, 1
- petroselinate biosynthesis: 1, 1
- aromatic biogenic amine degradation (bacteria): 1, 1
- betanidin degradation: 1, 2
- methyl parathion degradation: 1, 2
- paraoxon degradation: 1, 2
- diethylphosphate degradation: 1, 2
- L-arabinose degradation II: 1, 1
- (Z)-phenylmethanethial S-oxide biosynthesis: 1, 0
- ethiin metabolism: 1, 0
- alliin metabolism: 1, 0
- propanethial S-oxide biosynthesis: 1, 0
- methiin metabolism: 1, 0
- isopropylamine degradation: 1, 7
- PWY-8120: 1, 1
- itaconate degradation: 1, 1
- octaprenyl diphosphate biosynthesis: 1, 1
- menaquinol-7 biosynthesis: 1, 1
- menaquinol-6 biosynthesis: 1, 1
- dibenzothiophene desulfurization: 1, 4
- stearate biosynthesis I (animals and fungi): 1, 2
- sphingosine and sphingosine-1-phosphate metabolism: 1, 2
- ceramide and sphingolipid recycling and degradation (yeast): 1, 2
- oleate biosynthesis I (plants): 1, 2
- linoleate biosynthesis II (animals): 1, 2
- dimethylsulfoniopropanoate biosynthesis I (Wollastonia): 1, 2
- dimethylsulfoniopropanoate biosynthesis II (Spartina): 1, 2
- arsenate detoxification III: 1, 3
- arsenic detoxification (plants): 1, 3
- 3,5-dichlorocatechol degradation: 1, 2
- 3-chlorocatechol degradation I (ortho): 1, 2
- 4,5-dichlorocatechol degradation: 1, 2
- 3,4,6-trichlorocatechol degradation: 1, 2
- CMP-N-acetylneuraminate biosynthesis II (bacteria): 1, 1
- DIBOA-glucoside biosynthesis: 1, 2
- guanylyl molybdenum cofactor biosynthesis: 1, 2
- taurine degradation IV: 1, 1
- tRNA-uridine 2-thiolation (yeast mitochondria): 1, 3
- tRNA-uridine 2-thiolation (thermophilic bacteria): 1, 3
- tRNA-uridine 2-thiolation (cytoplasmic): 1, 3
- tRNA-uridine 2-thiolation (mammalian mitochondria): 1, 3
- L-alanine biosynthesis III: 1, 3
- methanol oxidation to carbon dioxide: 1, 6
- nitrate reduction VIII (dissimilatory): 1, 14
- hydrogen oxidation I (aerobic): 1, 10
- GDP-D-glycero-alpha-D-manno-heptose biosynthesis: 1, 1
- candicidin biosynthesis: 1, 4
- NADH to trimethylamine N-oxide electron transfer: 1, 2
- D-lactate to cytochrome bo oxidase electron transfer: 1, 5
- pseudouridine degradation: 1, 11
- cis-zeatin biosynthesis: 1, 1
- alkylnitronates degradation: 1, 2
- 5'-deoxyadenosine degradation II: 1, 1
- prenylated FMNH2 biosynthesis: 1, 1
- actinorhodin biosynthesis: 1, 10
- succinate to plastoquinol oxidase: 1, 9
- ergosterol biosynthesis I: 1, 1
- leukotriene biosynthesis: 1, 1
- phytol degradation: 1, 1
- indole-3-acetate biosynthesis IV (bacteria): 1, 8
- indole-3-acetate biosynthesis III (bacteria): 1, 8
- L-methionine degradation I (to L-homocysteine): 1, 2
- ethylene biosynthesis I (plants): 1, 2
- S-adenosyl-L-methionine biosynthesis: 1, 2
- 2'-deoxymugineic acid phytosiderophore biosynthesis: 1, 2
- spermine biosynthesis: 1, 1
- sedoheptulose bisphosphate bypass: 1, 4
- sphingolipid biosynthesis (plants): 1, 1
- ceramide de novo biosynthesis: 1, 1
- N-3-oxalyl-L-2,3-diaminopropanoate biosynthesis: 1, 1
- D-cycloserine biosynthesis: 1, 1
- shikimate degradation I: 1, 1
- D-sorbitol degradation II: 1, 2
- indolmycin biosynthesis: 1, 0
- nicotine degradation II (pyrrolidine pathway): 1, 1
- sulfite oxidation III: 1, 2
- assimilatory sulfate reduction II: 1, 2
- thiamine diphosphate biosynthesis IV (eukaryotes): 1, 1
- acyl-CoA hydrolysis: 1, 4
- thioredoxin pathway: 1, 1
- thiosulfate disproportionation IV (rhodanese): 1, 5
- L-threonine degradation V: 1, 5
- glycine biosynthesis IV: 1, 1
- oleandomycin activation/inactivation: 1, 2
- trehalose biosynthesis III: 1, 1
- L-tryptophan degradation XIII (Stickland reaction): 1, 5
- indole-3-acetate biosynthesis VI (bacteria): 1, 5
- L-tryptophan degradation IV (via indole-3-lactate): 1, 5
- L-tryptophan degradation VIII (to tryptophol): 1, 5
- 4-hydroxybenzoate biosynthesis I (eukaryotes): 1, 5
- atromentin biosynthesis: 1, 5
- L-tyrosine degradation I: 1, 5
- L-tyrosine degradation III: 1, 5
- (S)-reticuline biosynthesis I: 1, 5
- rosmarinic acid biosynthesis I: 1, 5
- L-tyrosine degradation IV (to 4-methylphenol): 1, 5
- L-tyrosine degradation II: 1, 5
- L-tyrosine degradation V (Stickland reaction): 1, 5
- 4-hydroxyphenylpyruvate biosynthesis: 1, 5
- UDP-alpha-D-xylose biosynthesis: 1, 1
- UDP-N-acetyl-D-galactosamine biosynthesis I: 1, 1
- superpathway of UDP-glucose-derived O-antigen building blocks biosynthesis: 1, 2
- UDP-alpha-D-galactose biosynthesis: 1, 2
- mycolyl-arabinogalactan-peptidoglycan complex biosynthesis: 1, 2
- colanic acid building blocks biosynthesis: 1, 2
- UDP-alpha-D-glucuronate biosynthesis (from UDP-glucose): 1, 1
- pyrimidine nucleobases salvage I: 1, 1
- allantoin degradation to glyoxylate II: 1, 1
- allantoin degradation to glyoxylate I: 1, 1
- allantoin degradation to glyoxylate III: 1, 1
- D-arabitol degradation: 1, 2
- xylitol degradation: 1, 2

Biomass reaction biomass: 2.234 L-arginine + 5.567 L-cysteine + 6.678 L-glutamate + 7.789 L-glutamine + 1.123 L-alanine + 8.89 glycine + 3.345 L-asparagine + 4.456 L-aspartate + 9.901 L-histidine + 0.012 L-isoleucine + 1.321 L-leucine + 2.432 L-lysine + 3.543 L-methionine + 4.654 L-ornithine + 5.765 L-phenylalanine + 6.876 L-proline + 7.987 L-serine + 8.098 L-threonine + 9.109 L-tryptophan + 0.21 L-tyrosine + 1.111 L-valine + 2.222 D-glycerate => Bio